Organism: Mus musculus
Category: Metabolic

## Description
A triglyceride (TG, triacylglycerol, TAG, or triacylglyceride) is an ester derived from glycerol and three fatty acids. Triglycerides are the main constituents of body fat in humans and other animals, as well as vegetable fat. They are also present in the blood to enable the bidirectional transference of adipose fat and blood glucose from the liver, and are a major component of human skin oils (Wikipedia). De novo biosynthesis of triglycerides is also known as the phosphatidic acid pathway, and it is mainly associated with the liver and adipose tissue. All membrane-localized enzymes are coloured dark green in the image. First, dihydroxyacetone phosphate (or glycerone phosphate) from glycolysis is used by the cytosolic enzyme glycerol-3-phosphate dehydrogenase [NAD(+)] to synthesize sn-glycerol 3-phosphate. Second, the mitochondrial outer membrane enzyme glycerol-3-phosphate acyltransferase esterifies an acyl-group to the sn-1 position of sn-glycerol 3-phosphate to form 1-acyl-sn-glycerol 3-phosphate (lysophosphatidic acid or LPA). The next three steps are localized to the endoplasmic reticulum membrane. The enzyme 1-acyl-sn-glycerol-3-phosphate acyltransferase converts LPA into phosphatidic acid (1,2-diacyl-sn-glycerol 3-phosphate) by esterifying an acyl-group to the sn-2 position of the glycerol backbone. Next, magnesium-dependent phosphatidate phosphatase catalyzes the conversion of phosphatidic acid into diacylglycerol. Last, the enzyme diacylglycerol O-acyltransferase synthesizes triacylglycerol from diacylglycerol and a fatty acyl-CoA.

## Proteins
Diacylglycerol O-acyltransferase 1 (Dgat1, Q9Z2A7); Glycerol-3-phosphate acyltransferase 1, mitochondrial (Gpam, Q61586); Phosphatidate phosphatase LPIN1 (Lpin1, Q91ZP3); 1-acyl-sn-glycerol-3-phosphate acyltransferase beta (Agpat2, Q8K3K7); Glycerol-3-phosphate dehydrogenase [NAD(+)], cytoplasmic (Gpd1, P13707)

## Metabolites
Coenzyme A; DG(14:1(9Z)/16:1(9Z)/0:0); Dihydroxyacetone phosphate; Glycerol 3-phosphate; Hydrogen Ion; LPA(14:1(9Z)/0:0); Myristoleoyl-CoA; NAD; NADH; Nervonoyl-CoA; PA(14:1(9Z)/16:1(9Z)); Palmitoleyl-CoA; Phosphate; TG(14:1(9Z)/16:1(9Z)/24:1(15Z)); Water

## Steps
1. NADH + Dihydroxyacetone phosphate + Hydrogen Ion => NAD + Glycerol 3-phosphate; enzyme: Glycerol-3-phosphate dehydrogenase [NAD(+)], cytoplasmic (Gpd1)
2. Myristoleoyl-CoA + Glycerol 3-phosphate => Coenzyme A + LPA(14:1(9Z)/0:0); enzyme: Glycerol-3-phosphate acyltransferase 1, mitochondrial (Gpam)
3. Transport: LPA(14:1(9Z)/0:0) [Mitochondrial Outer Membrane] => LPA(14:1(9Z)/0:0) [Endoplasmic Reticulum Membrane]
4. LPA(14:1(9Z)/0:0) + Palmitoleyl-CoA => Coenzyme A + PA(14:1(9Z)/16:1(9Z)); enzyme: 1-acyl-sn-glycerol-3-phosphate acyltransferase beta (Agpat2)
5. PA(14:1(9Z)/16:1(9Z)) + Water => Phosphate + DG(14:1(9Z)/16:1(9Z)/0:0); enzyme: Phosphatidate phosphatase LPIN1 (Lpin1)
6. Nervonoyl-CoA + DG(14:1(9Z)/16:1(9Z)/0:0) => Coenzyme A + TG(14:1(9Z)/16:1(9Z)/24:1(15Z)); enzyme: Diacylglycerol O-acyltransferase 1 (Dgat1)

## Linked pathways
Glycolysis via Dihydroxyacetone phosphate

Pathway: De Novo Triacylglycerol Biosynthesis TG(14:1(9Z)/16:1(9Z)/24:1(15Z)) (SMP0064442, PW065452)